One subsystem of Path2Models BMID000000141769, a genome-scale metabolic model of Acetobacter pasteurianus IFO 3283-32: 14 reactions and 10 genes.
The model assigns no subsystems; reactions are grouped by the KEGG pathway of their KEGG reaction, so a group may be only a fragment of its pathway. Arrows are two-way because the pipeline did not curate directions.

1. UDP-N-acetylmuramoyl-L-alanyl-D-glutamyl-meso-2,6-diaminoheptanedioate:D-alanyl-D-alanine ligase(ADP-forming), EC 6.3.2.10, 6.3.2.15
   H(+) + UDP-N-acetylmuramoyl-L-alanyl-D-glutamyl-6-carboxy-L-lysyl-D-alanyl-D-alanine + ADP + phosphate <=> UDP-N-acetylmuramoyl-L-alanyl-D-gamma-glutamyl-meso-2,6-diaminoheptanedioate(4-) + ATP + D-alanyl-D-alanine  (intracellular)
   Genes: APA32_18950

2. D-alanine:D-alanine ligase (ADP-forming), EC 6.3.2.4
   H(+) + D-alanyl-D-alanine + ADP + phosphate <=> 2 D-alanine zwitterion + ATP  (intracellular)
   Genes: APA32_19020

3. UDP-N-acetylmuramoyl-L-alanyl-D-glutamyl-L-lysine:alanyl-D-alanine ligase (ADP-forming), EC 6.3.2.10
   H(+) + ADP + UDP-N-acetyl-alpha-D-muramoyl-L-alanyl-gamma-D-glutamyl-L-lysyl-D-alanyl-D-alanine + phosphate <=> ATP + D-alanyl-D-alanine + UDP-N-acetylmuramoyl-L-alanyl-D-gamma-glutamyl-L-lysine(3-)  (intracellular)
   Genes: APA32_18950

4. UDP-N-acetylmuramoyl-L-alanyl-D-glutamate:(L)-meso-2,6-diaminoheptanedioate gamma-ligase (ADP-forming), EC 6.3.2.13
   H(+) + UDP-N-acetylmuramoyl-L-alanyl-D-gamma-glutamyl-meso-2,6-diaminoheptanedioate(4-) + ADP + phosphate <=> ATP + meso-2,6-diaminopimelic acid dizwitterion + UDP-N-acetylmuramoyl-L-alanyl-D-glutamate(4-)  (intracellular)
   Genes: APA32_18940

5. UDP-N-acetylmuramoyl-L-alanine:D-glutamate ligase(ADP-forming), EC 6.3.2.9
   H(+) + ADP + phosphate + UDP-N-acetylmuramoyl-L-alanyl-D-glutamate(4-) <=> UDP-N-acetylmuramoyl-L-alaninate(3-) + ATP + D-glutamate  (intracellular)
   Genes: APA32_18970

6. UDP-N-acetylmuramate:L-alanine ligase (ADP-forming), EC 6.3.2.8
   H(+) + UDP-N-acetylmuramoyl-L-alaninate(3-) + ADP + phosphate <=> ATP + L-alanine zwitterion + UDP-N-acetyl-alpha-D-muramate  (intracellular)
   Genes: APA32_19000

7. UDP-N-acetylmuramate:NADP+ oxidoreductase, EC 1.1.1.158
   H(+) + NADH(2-) + UDP-N-acetyl-3-O-(1-carboxylatovinyl)-alpha-D-glucosamine <=> UDP-N-acetyl-alpha-D-muramate + NAD(+)  (intracellular)
   Genes: APA32_19010

8. UDP-N-acetylmuramate:NADP+ oxidoreductase, EC 1.1.1.158
   H(+) + UDP-N-acetyl-3-O-(1-carboxylatovinyl)-alpha-D-glucosamine + NADPH <=> NADP(+) + UDP-N-acetyl-alpha-D-muramate  (intracellular)
   Genes: APA32_19010

9. undecaprenyl-diphosphate phosphohydrolase, EC 3.6.1.27
   H2O + Undecaprenyl diphosphate <=> H(+) + ditrans,octacis-undecaprenyl phosphate + phosphate  (intracellular)
   Genes: APA32_11380

10. UDPMurAc(oyl-L-Ala-D-gamma-Glu-L-Lys-D-Ala-D-Ala):undecaprenyl-phosphate phospho-N-acetylmuramoyl-pentapeptide-transferase, EC 2.7.8.13
   undecaprenyldiphosphonato-N-acetylmuramoyl-L-alanyl-D-gamma-glutamyl-L-lysyl-D-alanyl-D-alanine + UMP(2-) <=> UDP-N-acetyl-alpha-D-muramoyl-L-alanyl-gamma-D-glutamyl-L-lysyl-D-alanyl-D-alanine + ditrans,octacis-undecaprenyl phosphate  (intracellular)
   Genes: APA32_18960

11. UDP-N-acetylmuramoyl-L-alanyl-gamma-D-glutamyl-meso-2,6-diaminopimeloyl-D-alanyl-D-alanine:undecaprenyl-phosphate phospho-N-acetylmuramoyl-pentapeptide-transferase, EC 2.7.8.13
   UDP-N-acetylmuramoyl-L-alanyl-D-glutamyl-6-carboxy-L-lysyl-D-alanyl-D-alanine + ditrans,octacis-undecaprenyl phosphate <=> N-acetylmuramoyl-L-alanyl-D-glutamyl-meso-2,6-diaminopimelyl-D-alanyl-D-alanine-diphosphoundecaprenol + UMP(2-)  (intracellular)
   Genes: APA32_18960

12. UDP-N-acetyl-D-glucosamine:undecaprenyl-diphospho-N-acetylmuramoyl-L-alanyl-gamma-D-glutamyl-meso-2,6-diaminopimeloyl-D-alanyl-D-alanine 4-beta-N-acetylglucosaminlytransferase, EC 2.4.1.227
   H(+) + N-acetylmuramoyl-L-alanyl-D-glutamyl-meso-2,6-diaminopimelyl-D-alanyl-D-alanine-diphosphoundecaprenyl-N-acetylglucosamine + UDP <=> N-acetylmuramoyl-L-alanyl-D-glutamyl-meso-2,6-diaminopimelyl-D-alanyl-D-alanine-diphosphoundecaprenol + UDP-N-acetyl-alpha-D-glucosamine(2-)  (intracellular)
   Genes: APA32_18990

13. Phosphoenolpyruvate:UDP-N-acetyl-D-glucosamine 1-carboxyvinyl-transferase, EC 2.5.1.7
   UDP-N-acetyl-alpha-D-glucosamine(2-) + phosphoenolpyruvate <=> UDP-N-acetyl-3-O-(1-carboxylatovinyl)-alpha-D-glucosamine + phosphate  (intracellular)
   Genes: APA32_03880

14. UDP-N-acetyl-D-glucosamine:N-acetyl-alpha-D-muramyl(oyl-L-Ala-gamma-D-Glu-L-Lys-D-Ala-D-Ala)-diphosphoundecaprenol 4-beta-N-acetylglucosaminlytransferase, EC 2.4.1.227
   H(+) + undecaprenyldiphosphonato-N-acetyl-(N-acetylglucosaminyl)muramoyl-L-alanyl-gamma-D-glutamyl-L-lysyl-D-alanyl-D-alanine + UDP <=> undecaprenyldiphosphonato-N-acetylmuramoyl-L-alanyl-D-gamma-glutamyl-L-lysyl-D-alanyl-D-alanine + UDP-N-acetyl-alpha-D-glucosamine(2-)  (intracellular)
   Genes: APA32_18990

Genes: APA32_18950, APA32_18940, APA32_19000, APA32_18970, APA32_19020, APA32_03880, APA32_19010, APA32_11380, APA32_18990, APA32_18960

Subsystem: Peptidoglycan biosynthesis